One subsystem of B_wexlerae (DriesClose/Validation-PaRMMoSaHN), a genome-scale metabolic model of an organism or community that the file does not name: 5 reactions and 2 genes.

1. 3-aminopropanal:NAD+ oxidoreductase, EC 1.2.1.3, 1.1.1.70
   2 H+ + NADH + beta-Alanine <=> H2O + NAD + 3-Aminopropanal  (cytosol)
   Genes: KMAKEL_18435
   KEGG R00904; MetaNetX MNXR95748

2. putrescine:2-oxoglutarate aminotransferase, EC 2.6.1.82
   2-Oxoglutarate + Putrescine => L-Glutamate + 4-Aminobutanal  (cytosol)
   Genes: KMAKEL_05580
   KEGG R01155; MetaNetX MNXR103337

3. 4-aminobutanal:NAD+ 1-oxidoreductase, EC 1.2.1.3, 1.1.1.70
   H2O + NAD + 4-Aminobutanal => 2 H+ + NADH + GABA  (cytosol)
   Genes: KMAKEL_18435
   KEGG R02549; MetaNetX MNXR95191

4. rxn05118, EC 2.6.1.82
   4-Aminobutanal <=> H2O + 1-Pyrroline  (cytosol)
   Genes: KMAKEL_05580
   KEGG R07408; MetaNetX MNXR103470

5. 1-pyrroline dehydrogenase, EC 1.2.1.19, 1.5.1.35
   2 H2O + NAD + 1-Pyrroline => 2 H+ + NADH + GABA  (cytosol)
   Genes: KMAKEL_18435
   MetaNetX MNXR114986

Subsystem: putrescine degradation I